Lactobacillus plantarum strain Nizo2757 (Tjmoutinho/Lactobacillus): genome-scale metabolic model of Lactiplantibacillus plantarum
File 1590.211.xml in the GitHub repository Tjmoutinho/Lactobacillus.

The model has 1093 reactions, 1139 metabolites and 644 genes. Metabolites by compartment: cytosol 1041, extracellular 98.
The model file names no subsystems; reactions are grouped by the subsystem or pathway that their identifiers have in BiGG, VMH, KEGG or MetaCyc, so a group may be only a fragment of its pathway.

Subsystems (reactions, genes):
- Reactions with no subsystem: 279, 241
- Transport: 105, 109
- Exchange and demand reactions: 99, 0
- Purine metabolism: 46, 39
- Pyrimidine metabolism: 43, 41
- Glycolysis / Gluconeogenesis: 23, 40
- Arginine and proline metabolism: 21, 18
- Glycine, serine and threonine metabolism: 21, 30
- Cysteine and methionine metabolism: 18, 18
- Fatty acid biosynthesis: 18, 5
- Phenylalanine, tyrosine and tryptophan biosynthesis: 16, 13
- Porphyrin and chlorophyll metabolism: 16, 3
- Galactose metabolism: 15, 18
- Histidine metabolism: 15, 15
- Alanine, aspartate and glutamate metabolism: 14, 20
- Amino sugar and nucleotide sugar metabolism: 14, 15
- Pentose phosphate pathway: 13, 23
- Pantothenate and CoA biosynthesis: 11, 8
- One carbon pool by folate: 11, 7
- Folate biosynthesis: 10, 8
- Glycerophospholipid metabolism: 10, 10
- Terpenoid backbone biosynthesis: 9, 12
- Pyruvate metabolism: 9, 22
- Starch and sucrose metabolism: 8, 15
- Pentose and glucuronate interconversions: 8, 10
- Propanoate metabolism: 8, 14
- Riboflavin metabolism: 8, 6
- Thiamine metabolism: 8, 7
- Nicotinate and nicotinamide metabolism: 8, 9
- Peptidoglycan biosynthesis: 7, 5
- Streptomycin biosynthesis: 7, 8
- Lysine biosynthesis: 7, 4
- Vitamin B6 metabolism: 7, 4
- Fructose and mannose metabolism: 7, 9
- Glyoxylate and dicarboxylate metabolism: 7, 6
- Naphthalene degradation: 7, 6
- Ubiquinone and other terpenoid-quinone biosynthesis: 7, 8
- Primary bile acid biosynthesis: 6, 5
- Anthocyanin biosynthesis: 6, 1
- Glutathione metabolism: 5, 5
- beta-Alanine metabolism: 4, 4
- Atrazine degradation: 4, 3
- Retinol metabolism: 4, 6
- Carbon fixation in photosynthetic organisms: 4, 6
- Glycerolipid metabolism: 4, 9
- Methane metabolism: 3, 5
- Phenylalanine metabolism: 3, 4
- Phosphonate and phosphinate metabolism: 3, 3
- Taurine and hypotaurine metabolism: 3, 6
- Inositol phosphate metabolism: 3, 2
- Geraniol degradation: 3, 1
- Steroid biosynthesis: 3, 1
- Lysine degradation: 3, 2
- Aminobenzoate degradation: 3, 2
- Valine, leucine and isoleucine degradation: 3, 1
- superpathway of chorismate metabolism: 3, 2
- Drug metabolism - cytochrome P450: 3, 5
- Tryptophan metabolism: 3, 2
- D-Glutamine and D-glutamate metabolism: 3, 3
- Limonene and pinene degradation: 2, 1
- Ascorbate and aldarate metabolism: 2, 2
- Sphingolipid metabolism: 2, 2
- Arachidonic acid metabolism: 2, 1
- Ether lipid metabolism: 2, 1
- Polycyclic aromatic hydrocarbon degradation: 2, 1
- Chloroalkane and chloroalkene degradation: 2, 5
- Fatty Acid Degradation: 2, 5
- D-Alanine metabolism: 2, 2
- Carotenoid biosynthesis: 2, 2
- Benzoate degradation: 2, 1
- Zeatin biosynthesis: 2, 1
- Drug metabolism - other enzymes: 2, 2
- Tyrosine metabolism: 2, 12
- Biosynthesis of siderophore group nonribosomal peptides: 1, 1
- S-adenosyl-L-methionine cycle I: 1, 1
- superpathway of purines degradation in plants: 1, 1
- homospermidine biosynthesis: 1, 1
- (aminomethyl)phosphonate degradation: 1, 1
- Tropane, piperidine and pyridine alkaloid biosynthesis: 1, 1
- pyruvate fermentation to opines: 1, 1
- 2-O-alpha-mannosyl-D-glycerate degradation: 1, 1
- L-proline biosynthesis II (from arginine): 1, 3
- poly(ribitol phosphate) wall teichoic acid biosynthesis I (B. subtilis): 1, 1
- fructan biosynthesis: 1, 2
- glycerol degradation I: 1, 4
- citrate lyase activation: 1, 1
- Clavulanic acid biosynthesis: 1, 2
- Synthesis and degradation of ketone bodies: 1, 1
- Lipoic acid metabolism: 1, 2
- succinoglycan biosynthesis: 1, 1
- Flavone and flavonol biosynthesis: 1, 2
- Butanoate metabolism: 1, 2
- rubber biosynthesis: 1, 1
- Nitrogen metabolism: 1, 1
- sophoraflavanone G biosynthesis: 1, 1
- galactitol degradation: 1, 1
- heterolactic fermentation: 1, 3
- ATP biosynthesis: 1, 4
- Citrate cycle (TCA cycle): 1, 1
- Lipopolysaccharide biosynthesis: 1, 1
- superpathway of methylglyoxal degradation: 1, 2
- aerobic respiration I (cytochrome c): 1, 1
- dibenzothiophene desulfurization: 1, 3
- Cyanoamino acid metabolism: 1, 1
- ophiobolin F biosynthesis: 1, 3
- Metabolism of xenobiotics by cytochrome P450: 1, 5
- Glycosphingolipid biosynthesis - ganglio series: 1, 1
- L-methionine salvage from L-homocysteine: 1, 1
- L-lysine biosynthesis V: 1, 1
- Sesquiterpenoid and triterpenoid biosynthesis: 1, 1
- Styrene degradation: 1, 1
- C5-Branched dibasic acid metabolism: 1, 1
- sedoheptulose bisphosphate bypass: 1, 3
- pentose phosphate pathway (oxidative branch) I: 1, 1
- superpathway of pentose and pentitol degradation: 1, 1
- L-isoleucine degradation I: 1, 0
- superpathway of ergosterol biosynthesis I: 1, 0
- L-leucine degradation I: 1, 0
- enterobacterial common antigen biosynthesis: 1, 0

Biomass reaction GramPositiveBiomass auto biomass: 41.2914 ATP + 0.00793966 NAD + 0.00793966 NADP + 0.00793966 CoA + 0.00793966 FAD + 0.00793966 Pyridoxal phosphate + 0.00793966 S-Adenosyl-L-methionine + 0.261005 L-Glutamate + 0.00793966 Heme + 0.00793966 Mn2+ + 0.409331 Glycine + 0.00793966 Zn2+ + 0.267561 L-Alanine + 0.0424026 GTP + 0.323695 L-Lysine + 0.148326 L-Aspartate + 0.00793966 GSH + 0.00793966 Sulfate + 0.193398 L-Arginine + 0.0261242 CTP + 0.261005 L-Glutamine + 0.216753 L-Serine + 0.00793966 TPP + 0.00793966 Cu2+ + 0.113498 L-Methionine + 0.0282247 UTP + 0.00793966 Ca2+ + 0.0544956 L-Tryptophan + 0.176189 L-Phenylalanine + 41.257 H+ + 0.11104 L-Tyrosine + 0.056954 L-Cysteine + 0.00793966 Tetrahydrofolate + 0.00793966 Cl- + 0.34746 L-Leucine + 0.014921 dATP + 0.00793966 Putrescine + 0.0819482 L-Histidine + 0.161028 L-Proline + 0.148326 L-Asparagine + 0.00793966 Co2+ + 0.307716 L-Valine + 0.186842 L-Threonine + 0.00793966 Calomide + 0.00793966 10-Formyltetrahydrofolate + 0.00793966 K+ + 0.00793966 Riboflavin + 0.011954 dGTP + 0.00793966 Mg + 0.00793966 Spermidine + 0.270429 L-Isoleucine + 0.00793966 5-Methyltetrahydrofolate + 0.011954 dCTP + 0.014921 TTP + 0.00793966 Siroheme + 0.00180606 Bactoprenyl diphosphate + 0.00793966 Fe2+ + 0.00793966 fe3 + 0.00180606 tcam + 0.00793966 ACP + 0.00793966 2-Demethylmenaquinone 8 + 0.00793966 Menaquinone 8 + 0.00858713 phosphatidylethanolamine dioctadecanoyl + 0.00858713 Phosphatidylglycerol dioctadecanoyl + 0.00793966 Ubiquinone-8 + 0.00180606 Peptidoglycan polymer (n subunits) + 0.00180606 glycerol teichoic acid (n=45), linked, unsubstituted + 0.00180606 glycerol teichoic acid (n=45), linked, D-ala substituted + 0.00180606 glycerol teichoic acid (n=45), linked, glucose substituted + 0.00858713 Diisoheptadecanoylphosphatidylethanolamine + 0.00858713 Dianteisoheptadecanoylphosphatidylethanolamine + 0.00858713 Diisoheptadecanoylphosphatidylglycerol + 0.00858713 Dianteisoheptadecanoylphosphatidylglycerol + 0.00180606 Stearoyllipoteichoic acid (n=24), linked, unsubstituted + 0.00180606 Isoheptadecanoyllipoteichoic acid (n=24), linked, unsubstituted + 0.00180606 Anteisoheptadecanoyllipoteichoic acid (n=24), linked, unsubstituted + 0.00180606 Stearoyllipoteichoic acid (n=24), linked, glucose substituted + 0.00180606 Isoheptadecanoyllipoteichoic acid (n=24), linked, glucose substituted + 0.00180606 Anteisoheptadecanoyllipoteichoic acid (n=24), linked, glucose substituted + 0.00180606 Stearoyllipoteichoic acid (n=24), linked, N-acetyl-D-glucosamine + 0.00180606 Isoheptadecanoyllipoteichoic acid (n=24), linked, N-acetyl-D-glucosamine + 0.00180606 Anteisoheptadecanoyllipoteichoic acid (n=24), linked, N-acetyl-D-glucosamine + 0.00180606 Stearoyllipoteichoic acid (n=24), linked, D-alanine substituted + 0.00180606 Isoheptadecanoyllipoteichoic acid (n=24), linked, D-alanine substituted + 0.00180606 Anteisoheptadecanoyllipoteichoic acid (n=24), linked, D-alanine substituted + 0.00858713 Stearoylcardiolipin (B. subtilis) + 0.00858713 Isoheptadecanoylcardiolipin (B. subtilis) + 0.00858713 Anteisoheptadecanoylcardiolipin (B. subtilis) + Protein biosynthesis + DNA replication + RNA transcription => 45.354 H2O + 41.257 ADP + 41.2491 Phosphate + 0.184896 PPi + 0.00793966 Dimethylbenzimidazole + 0.00793966 Cobinamide + Biomass + 0.00793966 apo-ACP + 0.00722423 Peptidoglycan polymer (n-1 subunits)